The Consensus Genome-Scale Metabolic Model of Yeast (hongzhonglu/digital_cell_course): Transport [erm, n]
Organism: Saccharomyces cerevisiae S288C
8 reactions.

reaction | equation | compartment | EC | gene rule | PMID
1-phosphatidyl-1D-myo-inositol (1-16:0, 2-16:1) transport, ER membrane-nucleus | 1-phosphatidyl-1D-myo-inositol (1-16:0, 2-16:1) [endoplasmic reticulum membrane] <=> 1-phosphatidyl-1D-myo-inositol (1-16:0, 2-16:1) [nucleus] | several | - | - | -
1-phosphatidyl-1D-myo-inositol (1-16:1, 2-16:1) transport, ER membrane-nucleus | 1-phosphatidyl-1D-myo-inositol (1-16:1, 2-16:1) [endoplasmic reticulum membrane] <=> 1-phosphatidyl-1D-myo-inositol (1-16:1, 2-16:1) [nucleus] | several | - | - | -
1-phosphatidyl-1D-myo-inositol (1-18:0, 2-16:1) transport, ER membrane-nucleus | 1-phosphatidyl-1D-myo-inositol (1-18:0, 2-16:1) [endoplasmic reticulum membrane] <=> 1-phosphatidyl-1D-myo-inositol (1-18:0, 2-16:1) [nucleus] | several | - | - | -
1-phosphatidyl-1D-myo-inositol (1-18:1, 2-16:1) transport, ER membrane-nucleus | 1-phosphatidyl-1D-myo-inositol (1-18:1, 2-16:1) [endoplasmic reticulum membrane] <=> 1-phosphatidyl-1D-myo-inositol (1-18:1, 2-16:1) [nucleus] | several | - | - | -
1-phosphatidyl-1D-myo-inositol (1-16:0, 2-18:1) transport, ER membrane-nucleus | 1-phosphatidyl-1D-myo-inositol (1-16:0, 2-18:1) [endoplasmic reticulum membrane] <=> 1-phosphatidyl-1D-myo-inositol (1-16:0, 2-18:1) [nucleus] | several | - | - | -
1-phosphatidyl-1D-myo-inositol (1-16:1, 2-18:1) transport, ER membrane-nucleus | 1-phosphatidyl-1D-myo-inositol (1-16:1, 2-18:1) [endoplasmic reticulum membrane] <=> 1-phosphatidyl-1D-myo-inositol (1-16:1, 2-18:1) [nucleus] | several | - | - | -
1-phosphatidyl-1D-myo-inositol (1-18:0, 2-18:1) transport, ER membrane-nucleus | 1-phosphatidyl-1D-myo-inositol (1-18:0, 2-18:1) [endoplasmic reticulum membrane] <=> 1-phosphatidyl-1D-myo-inositol (1-18:0, 2-18:1) [nucleus] | several | - | - | -
1-phosphatidyl-1D-myo-inositol (1-18:1, 2-18:1) transport, ER membrane-nucleus | 1-phosphatidyl-1D-myo-inositol (1-18:1, 2-18:1) [endoplasmic reticulum membrane] <=> 1-phosphatidyl-1D-myo-inositol (1-18:1, 2-18:1) [nucleus] | several | - | - | -